Path2Models BMID000000141337: Glutathione metabolism
Organism: Chloroherpeton thalassium (strain ATCC 35110 / GB-78)
9 reactions and 9 genes.
The model assigns no subsystems; reactions are grouped by the KEGG pathway of their KEGG reaction, so a group may be only a fragment of its pathway. Arrows are two-way because the pipeline did not curate directions.

reaction | equation | compartment | EC | gene rule | PMID
S-adenosylmethioninamine:spermidine 3-aminopropyltransferase | H(+) + 5'-S-methyl-5'-thioadenosine + spermine(4+) <=> spermidine(3+) + S-adenosylmethioninaminium | intracellular | 2.5.1.16, 2.5.1.22 | Ctha_1184 or Ctha_1471 | -
S-adenosylmethioninamine:putrescine 3-aminopropyltransferase | H(+) + spermidine(3+) + 5'-S-methyl-5'-thioadenosine <=> putrescine + S-adenosylmethioninaminium | intracellular | 2.5.1.16 | Ctha_1184 or Ctha_1471 or MetaCyc_GHTO_1206_MONOMER or MetaCyc_GHTO_1499_MONOMER | -
S-adenosylmethioninamine:cadaverine 3-aminopropyltransferase | H(+) + 5'-S-methyl-5'-thioadenosine + aminopropylcadaverine <=> S-adenosylmethioninaminium + cadaverine | intracellular | 2.5.1.16 | Ctha_1184 or Ctha_1471 | -
Isocitrate:NADP+ oxidoreductase (decarboxylating) | CO(2) + 2-oxoglutarate + NADPH <=> NADP(+) + isocitrate(3-) | intracellular | 1.1.1.42 | Ctha_0632 or Ctha_2161 | -
R04951 | H2O + R-S-Cysteinylglycine <=> S-alkyl-L-cysteine + glycine | intracellular | 3.4.11.1, 3.4.11.2, 3.4.11.23, 3.4.13.- | Ctha_2096 | -
L-cysteinylglycine dipeptidase | H2O + L-cysteinylglycine <=> glycine + L-cysteine zwitterion | intracellular | 3.4.11.1, 3.4.11.2, 3.4.11.23, 3.4.13.-, 3.4.13.18, 3.4.13.3 | Ctha_2096 or MetaCyc_GHTO_2136_MONOMER | -
5-oxo-L-proline amidohydrolase (ATP-hydrolysing) | 2 H2O + ATP + 5-oxo-L-prolinate <=> H(+) + ADP + L-glutamate + phosphate | intracellular | 3.5.2.9 | MetaCyc_GHTO_1412_MONOMER | -
(5-L-Glutamyl)-L-amino-acid 5-glutamyltransferase (cyclizing) | H(+) + an L-amino acid + 5-oxo-L-prolinate <=> 5-L-glutamyl amino acid | intracellular | 2.3.2.4 | - | -
glutathione:L-amino-acid 5-glutamyltransferase | H(+) + an L-amino acid + glutathione <=> 5-L-glutamyl amino acid + L-cysteinylglycine | intracellular | 2.3.2.2 | - | -